One subsystem of GCF_040093915.1 (pascalaldo/bigg_models_data), a genome-scale metabolic model of an organism or community that the file does not name: 3 reactions and 2 genes.
The model file names no subsystems; reactions are grouped by the subsystem or pathway that their identifiers have in BiGG, VMH, KEGG or MetaCyc, so a group may be only a fragment of its pathway.

1. SERDA
   L-Serine => 2-aminoprop-2-enoate + H2O + H+  (cytosol)
   Genes: CLOINNGCF_040093915_07400

2. APDH
   2-aminoprop-2-enoate + H2O + H+ => Ammonium + Pyruvate  (cytosol)

3. Serine racemase, EC 5.1.1.10, 5.1.1.18
   L-Serine <=> D-Serine  (cytosol)
   Genes: CLOINNGCF_040093915_01865

Subsystem: Glycine, serine and threonine metabolism